One subsystem of AGORA2 Bacteroides vulgatus ERR2230134, a genome-scale metabolic model of Bacteroides vulgatus ERR2230134, version 2.01: 20 reactions and 18 genes.

1. 5-deoxyadenosine nuclosidase
   5-Deoxyadenosine + Water → 5-deoxyribose + Adenine  (cytosol)

2. acetylglutamate kinase, EC 2.7.2.8
   N-acetyl-L-glutamate(2-) + ATP → N-acetyl-L-gamma-glutamyl phosphate(3-) + ADP  (cytosol)
   Genes: ERR2230134.contigs.RAST.CDS.2800

3. acetylornithine transaminase, EC 2.6.1.11
   N(2)-acetyl-L-ornithine + 2-Oxoglutarate ⇌ 2-acetamido-5-oxopentanoate + L-glutamate  (cytosol)
   Genes: ERR2230134.contigs.RAST.CDS.4013

4. glutamate 5-kinase, EC 2.7.2.11
   ATP + L-glutamate → ADP + L-Glutamate 5-phosphate  (cytosol)
   Genes: ERR2230134.contigs.RAST.CDS.4051

5. Glutamate-5-semialdehyde dehydrogenase, reversible, EC 1.2.1.41
   L-Glutamate 5-phosphate + proton + Nicotinamide adenine dinucleotide phosphate - reduced ⇌ L-Glutamate 5-semialdehyde + Nicotinamide adenine dinucleotide phosphate + hydrogenphosphate  (cytosol)
   Genes: ERR2230134.contigs.RAST.CDS.4052

6. Adenosylmethionine Decarboxylase, EC 4.1.1.50
   S-Adenosyl-L-methionine + proton → S-Adenosylmethioninamine + Carbon dioxide  (cytosol)

7. amidase, EC 3.5.1.4
   4-Guanidinobutanamide + Water → 4-Guanidinobutanoate + Ammonium  (cytosol)
   Genes: ERR2230134.contigs.RAST.CDS.4209 or ERR2230134.contigs.RAST.CDS.139

8. amidase, EC 3.5.1.4
   Water + 2-Phenylacetamide → Ammonium + phenylacetate  (cytosol)
   Genes: ERR2230134.contigs.RAST.CDS.4209 or ERR2230134.contigs.RAST.CDS.139

9. amidase, EC 3.5.1.4
   Acetamide + Water → Acetate + Ammonium  (cytosol)
   Genes: ERR2230134.contigs.RAST.CDS.139 or ERR2230134.contigs.RAST.CDS.4209

10. amidase, EC 3.5.1.4
   Acrylamide + Water → acrylate + Ammonium  (cytosol)
   Genes: ERR2230134.contigs.RAST.CDS.139 or ERR2230134.contigs.RAST.CDS.4209

11. arginine decarboxylase, EC 4.1.1.19
   L-arginine + proton → agmatinium(2+) + Carbon dioxide  (cytosol)
   Genes: ERR2230134.contigs.RAST.CDS.2801

12. Agmantine deiminase, EC 3.5.3.12
   agmatinium(2+) + Water → N-Carbamoylputrescine + Ammonium  (cytosol)
   Genes: ERR2230134.contigs.RAST.CDS.138

13. L-Erythro-4-Hydroxyglutamate:2-Oxoglutarate Aminotransferase, EC 2.6.1.1
   2-Oxoglutarate + erythro-4-hydroxy-L-glutamate(1-) → 4-hydroxy-2-oxoglutarate(2-) + L-glutamate  (cytosol)
   Genes: ERR2230134.contigs.RAST.CDS.4368 or ERR2230134.contigs.RAST.CDS.1732 or ERR2230134.contigs.RAST.CDS.4206 or ERR2230134.contigs.RAST.CDS.3812 or ERR2230134.contigs.RAST.CDS.2202

14. 2-dehydro-3-deoxy-phosphogluconate aldolase, EC 4.1.2.14
   4-hydroxy-2-oxoglutarate(2-) ⇌ glyoxylate + Pyruvate  (cytosol)
   Genes: ERR2230134.contigs.RAST.CDS.2904 and ERR2230134.contigs.RAST.CDS.2904

15. methylthioadenosine nucleosidase, EC 3.2.2.16
   5-Methylthioadenosine + Water → 5-Methylthio-D-ribose + Adenine  (cytosol)
   Genes: ERR2230134.contigs.RAST.CDS.3804 and ERR2230134.contigs.RAST.CDS.3804

16. ornithine transaminase, EC 2.6.1.13
   2-Oxoglutarate + Ornithine → L-Glutamate 5-semialdehyde + L-glutamate  (cytosol)
   Genes: ERR2230134.contigs.RAST.CDS.4266

17. L-ProlineNADP+ 5-oxidoreductase, EC 1.5.1.2
   Nicotinamide adenine dinucleotide phosphate + L-proline ⇌ 1-Pyrroline-5-carboxylate + 2 proton + Nicotinamide adenine dinucleotide phosphate - reduced  (cytosol)
   Genes: ERR2230134.contigs.RAST.CDS.4014

18. L-ProlineNAD+ 5-Oxidoreductase, EC 1.5.1.2, 1.5.99.8
   Nicotinamide adenine dinucleotide + L-proline → 1-Pyrroline-5-carboxylate + 2 proton + Nicotinamide adenine dinucleotide - reduced  (cytosol)
   Genes: ERR2230134.contigs.RAST.CDS.4014

19. Proline Dehydrogenase, EC 1.5.-.-, 1.5.99.8
   Flavin adenine dinucleotide oxidized + L-proline → 1-Pyrroline-5-carboxylate + Flavin adenine dinucleotide reduced + proton  (cytosol)
   Genes: ERR2230134.contigs.RAST.CDS.1815

20. Proline dehydrogenase (trans-4-Hydroxy-L-proline), EC 1.5.99.8
   trans-4-hydroxy-L-proline + Flavin adenine dinucleotide oxidized ⇌ L-1-Pyrroline-3-hydroxy-5-carboxylate + Flavin adenine dinucleotide reduced + proton  (cytosol)
   Genes: ERR2230134.contigs.RAST.CDS.1815

Subsystem: Arginine and proline metabolism